AGORA2 Acinetobacter baumannii AB TG2023: Pentose phosphate pathway
Organism: Acinetobacter baumannii AB TG2023
16 reactions and 14 genes.

1. Deoxyribokinase (DRBK), EC 2.7.1.15
   ATP + 2-deoxy-D-ribose -> 2-deoxy-D-ribose 5-phosphate(2-) + ADP + H+  (cytosol)
   Genes: B773_RS0114240
   Rhea 30874; KEGG R02750; MetaNetX MNXR97781

2. Sedoheptulose 1,7-bisphosphate D-glyceraldehyde-3-phosphate-lyase (FBA3), EC 4.1.2.13
   Sedoheptulose 1,7-bisphosphate <-> Dihydroxyacetone phosphate + D-Erythrose 4-phosphate  (cytosol)
   Genes: B773_RS0108710
   MetaNetX MNXR2186

3. Transaldolase (TALA), EC 2.2.1.2
   Glyceraldehyde 3-phosphate + Sedoheptulose 7-phosphate <-> D-Erythrose 4-phosphate + D-Fructose 6-phosphate  (cytosol)
   Genes: 1221276.3.292_41.peg
   KEGG R01827; MetaNetX MNXR104715

4. Transketolase (TKT2), EC 2.2.1.1
   D-Erythrose 4-phosphate + D-xylulose 5-phosphate(2-) <-> D-Fructose 6-phosphate + Glyceraldehyde 3-phosphate  (cytosol)
   Genes: 1221276.3.1475_44.peg or 1221276.3.1476_43.peg or 1221276.3.1619_42.peg
   KEGG R01830; MetaNetX MNXR104869

5. 2-dehydro-3-deoxy-D-gluconate-6-phosphate (EDA_R), EC 4.1.2.14
   2-Dehydro-3-deoxy-D-gluconate 6-phosphate <-> Glyceraldehyde 3-phosphate + Pyruvate  (cytosol)
   Genes: 1221276.3.3562_1.peg
   MetaNetX MNXR55318

6. Transketolase (TKT1), EC 2.2.1.1
   alpha-D-Ribose 5-phosphate + D-xylulose 5-phosphate(2-) <-> Glyceraldehyde 3-phosphate + Sedoheptulose 7-phosphate  (cytosol)
   Genes: 1221276.3.1475_44.peg or 1221276.3.1476_43.peg or 1221276.3.1619_42.peg
   MetaNetX MNXR104868

7. Glucose dehydrogenase (ubiquinone-8 as acceptor), periplasmatic (GLCDepp)
   D-glucose [periplasm] + H2O [periplasm] + Ubiquinone-8 [cytosol] -> D-gluconate [periplasm] + H+ [periplasm] + Ubiquinol-8 [cytosol]

8. gluconokinase (GNK), EC 2.7.1.12
   ATP + D-gluconate -> 6-Phospho-D-gluconate + ADP + H+  (cytosol)
   Genes: B773_RS0118620
   Rhea 19436; KEGG R01737; MetaNetX MNXR100390

9. 6-phosphogluconate dehydratase (EDD), EC 4.2.1.12
   6-Phospho-D-gluconate -> 2-Dehydro-3-deoxy-D-gluconate 6-phosphate + H2O  (cytosol)
   Genes: 1221276.3.3561_2.peg
   MetaNetX MNXR1874

10. beta-D-Glucose:quinone 1-oxoreductase (menaquinone) (GNOXmq)
   beta D-glucose + Menaquinone 8 <-> Gluconolactone + Menaquinol 8  (cytosol)
   Genes: 1221276.3.1591_17.peg

11. beta-D-Glucose:quinone 1-oxoreductase (ubiquinone), irreversible (GNOXuqi)
   beta D-glucose + Ubiquinone-8 -> Gluconolactone + Ubiquinol-8  (cytosol)
   Genes: 1221276.3.1591_17.peg

12. Phosphopentomutase (PPM), EC 5.4.2.-, 5.4.2.2, 5.4.2.7
   alpha-D-Ribose 1-phosphate <-> alpha-D-Ribose 5-phosphate  (cytosol)
   MetaNetX MNXR103115

13. Phosphoribosylpyrophosphate Synthetase (PRPPS), EC 2.7.6.1
   ATP + alpha-D-Ribose 5-phosphate <-> AMP + H+ + 5-Phospho-alpha-D-ribose 1-diphosphate  (cytosol)
   Genes: B773_RS0118015 or B773_RS0114130
   MetaNetX MNXR103215

14. Ribose-5-Phosphate Isomerase (RPI), EC 5.3.1.6
   alpha-D-Ribose 5-phosphate <-> D-ribulose 5-phosphate(2-)  (cytosol)
   Genes: 1221276.3.2736_39.peg
   MetaNetX MNXR104084

15. Ribulose 5-Phosphate 3-Epimerase (RPE), EC 5.1.3.1
   D-ribulose 5-phosphate(2-) <-> D-xylulose 5-phosphate(2-)  (cytosol)
   Genes: B773_RS0100715
   KEGG R01529; MetaNetX MNXR104083

16. Ribokinase (RBK), EC 2.7.1.15
   ATP + D-ribose -> ADP + H+ + alpha-D-Ribose 5-phosphate  (cytosol)
   Genes: B773_RS0114240
   MetaNetX MNXR103431